One subsystem of GCF_020709455.1 (pascalaldo/bigg_models_data), a genome-scale metabolic model of an organism or community that the file does not name: 1 reaction.
The model file names no subsystems; reactions are grouped by the subsystem or pathway that their identifiers have in BiGG, VMH, KEGG or MetaCyc, so a group may be only a fragment of its pathway.

Boundary reactions, extracellular space, both ways: Nitrate.

Subsystem: NO3 transport